Path2Models BMID000000140832: Benzoxazinoid biosynthesis
Organism: Dinoroseobacter shibae (strain DFL 12)
1 reaction and 1 gene.
The model assigns no subsystems; reactions are grouped by the KEGG pathway of their KEGG reaction, so a group may be only a fragment of its pathway. Arrows are two-way because the pipeline did not curate directions.

- indole + D-glyceraldehyde 3-phosphate <-> (1S,2R)-1-C-(indol-3-yl)glycerol 3-phosphate(2-) in the intracellular. (1S,2R)-1-C-(indol-3-yl)glycerol 3-phosphate D-glyceraldehyde-3-phosphate-lyase (EC 4.1.2.8, 4.2.1.20), encoded by Dshi_0952.